One subsystem of EMBL GEMs Clostridium aerotolerans DSM 5434, a genome-scale metabolic model of Clostridium aerotolerans DSM 5434: 100 reactions and 111 genes.
The model file names no subsystems; reactions are grouped by the subsystem or pathway that their identifiers have in BiGG, VMH, KEGG or MetaCyc, so a group may be only a fragment of its pathway.

1. 5-dehydro-D-gluconate reductase, EC 1.1.1.69
   5-Dehydro-D-gluconate + H+ + NADPH <=> D-Gluconate + NADP+  (cytosol)
   Genes: WP_026893396.1

2. Arbutin 6-phosphate glucohydrolase, EC 3.2.1.86
   Arbutin 6-phosphate + H2O => D-Glucose 6-phosphate + Hydroquinone  (cytosol)
   Genes: WP_026892034.1 or WP_026892400.1

3. Phosphoglucomutase, EC 5.4.2.5
   D-Glucose 1-phosphate <=> D-Glucose 6-phosphate  (cytosol)
   Genes: WP_026890608.1 or WP_026891724.1 or WP_026892761.1

4. Acetyl-CoA:acetoacetyl-CoA transferase, EC 2.8.3.8
   Acetoacetate + Acetyl-CoA => Acetoacetyl-CoA + Acetate  (cytosol)
   Genes: WP_026889935.1 and WP_026890484.1

5. N-acetylmuramate 6-phosphate hydrolase, EC 4.2.1.126
   N-acetylmuramate 6-phosphate + H2O => N-Acetyl-D-glucosamine 6-phosphate + D-Lactate  (cytosol)
   Genes: WP_026892346.1

6. N-acetylglucosamine-6-phosphate deacetylase, EC 3.5.1.25
   N-Acetyl-D-glucosamine 6-phosphate + H2O => Acetate + D-Glucosamine 6-phosphate  (cytosol)
   Genes: WP_026893222.1

7. Glucosamine-6-phosphate deaminase, EC 3.5.99.6
   D-Glucosamine 6-phosphate + H2O => D-Fructose 6-phosphate + Ammonium  (cytosol)
   Genes: WP_026892659.1

8. D-fructose 6-phosphate phosphatase
   D-Fructose 6-phosphate + H2O => D-Fructose + Phosphate  (cytosol)
   Genes: WP_026892425.1

9. Hexokinase (D-fructose:ATP), EC 2.7.1.4
   ATP + D-Fructose => ADP + D-Fructose 6-phosphate + H+  (cytosol)
   Genes: WP_026893392.1

10. Mannose-6-phosphate isomerase, EC 5.3.1.8
   D-Mannose 6-phosphate <=> D-Fructose 6-phosphate  (cytosol)
   Genes: WP_026892729.1 or WP_026893393.1

11. N-acetylmannosamine 6-phosphate epimerase, EC 5.1.3.9
   N-Acetyl-D-mannosamine 6-phosphate <=> N-Acetyl-D-glucosamine 6-phosphate  (cytosol)
   Genes: WP_051629798.1

12. N-Acetylneuraminate lyase, EC 4.1.3.3
   N-Acetylneuraminate => N-Acetyl-D-mannosamine + Pyruvate  (cytosol)
   Genes: WP_026891119.1

13. N-acetyl-D-mannosamine kinase, EC 2.7.1.60
   N-Acetyl-D-mannosamine + ATP => N-Acetyl-D-mannosamine 6-phosphate + ADP + H+  (cytosol)
   Genes: WP_026891795.1

14. Methylisocitrate lyase, EC 4.1.3.30
   Methylisocitrate <=> Pyruvate + Succinate  (cytosol)

15. 3-oxoacid CoA-transferase (Succinyl-CoA: 3-methylbutanoate)
   Succinyl-CoA + 3-Methylbutanoic acid <=> Succinate + Isovaleryl-CoA  (cytosol)
   Genes: WP_026891634.1

16. 4-methyl-2-oxopentaoate dehydrogenase (ferredoxin)
   4-Methyl-2-oxopentanoate + CoA + Ferredoxin (oxidized form 4:2) <=> CO2 + H+ + Isovaleryl-CoA + Ferredoxin (reduced form 4:2)  (cytosol)

17. Pyruvate synthase
   2-Oxobutanoate + CoA + Ferredoxin (oxidized form 4:2) <=> CO2 + H+ + Propanoyl-CoA + Ferredoxin (reduced form 4:2)  (cytosol)

18. 3-methyl-2-oxobutanoate dehydrogenase (ferredoxin)
   3-Methyl-2-oxobutanoate + CoA + Ferredoxin (oxidized form 4:2) <=> CO2 + H+ + Isobutyryl-CoA + Ferredoxin (reduced form 4:2)  (cytosol)

19. 2-methylcitrate synthase, EC 2.3.3.5
   H2O + Oxaloacetate + Propanoyl-CoA => 2-Methylcitrate + CoA + H+  (cytosol)
   Genes: WP_026891241.1

20. 2-methylcitrate dehydratase, EC 4.2.1.79
   2-Methylcitrate => Cis-2-Methylaconitate + H2O  (cytosol)

21. 2-methylisocitrate dehydratase, EC 4.2.1.99
   Cis-2-Methylaconitate + H2O <=> Methylisocitrate  (cytosol)
   Genes: WP_026893326.1

22. Phosphate acetyltransferase, EC 2.3.1.8
   Phosphate + Propanoyl-CoA => CoA + Propanoyl phosphate  (cytosol)
   Genes: WP_026893015.1

23. Propionate kinase, EC 2.7.2.15
   ADP + Propanoyl phosphate <=> ATP + Propionate (n-C3:0)  (cytosol)
   Genes: WP_026891052.1 or WP_026891438.1

24. Acetate-CoA ligase (ADP-forming), EC 6.2.1.13
   ATP + CoA + Propionate (n-C3:0) => ADP + Phosphate + Propanoyl-CoA  (cytosol)

25. Alcohol dehydrogenase (glycerol), EC 1.1.1.72
   D-Glyceraldehyde + H+ + NADH <=> Glycerol + NAD+  (cytosol)
   Genes: WP_026892098.1

26. Glycerol dehydrogenase, EC 1.1.1.6
   Glycerol + NAD+ => Dihydroxyacetone + H+ + NADH  (cytosol)
   Genes: WP_026892040.1

27. Glycerol kinase, EC 2.7.1.30
   ATP + Glycerol => ADP + Glycerol 3-phosphate + H+  (cytosol)
   Genes: WP_024837738.1 or WP_026893188.1

28. Glycerol-3-phosphate dehydrogenase (NADP), EC 1.1.1.94
   Glycerol 3-phosphate + NADP+ <=> Dihydroxyacetone phosphate + H+ + NADPH  (cytosol)
   Genes: WP_026891277.1

29. Rhamnulose-1-phosphate aldolase, EC 4.1.2.19
   L-Rhamnulose 1-phosphate <=> Dihydroxyacetone phosphate + L-Lactaldehyde  (cytosol)
   Genes: WP_026890441.1

30. Tagatose-bisphosphate aldolase, EC 4.1.2.40
   D-Tagatose 1,6-biphosphate <=> Dihydroxyacetone phosphate + Glyceraldehyde 3-phosphate  (cytosol)

31. Lactaldehyde dehydrogenase, EC 1.2.1.22
   H2O + L-Lactaldehyde + NAD+ => 2 H+ + L-Lactate + NADH  (cytosol)
   Genes: WP_026891108.1 or WP_026891631.1

32. Lacaldehyde reductase (S-propane-1,2-diol forming), EC 1.1.1.77
   H+ + L-Lactaldehyde + NADH <=> (S)-Propane-1,2-diol + NAD+  (cytosol)
   Genes: WP_026890786.1 or WP_026891170.1

33. Glycerol-3-phosphatase, EC 3.1.3.21
   Glycerol 3-phosphate + H2O => Glycerol + Phosphate  (cytosol)
   Genes: WP_026892425.1

34. Alcohol dehydrogenase (butanol), EC 1.1.1, 1.1.1.-
   NAD+ + Butanol <=> Butanal + H+ + NADH  (cytosol)
   Genes: WP_026892098.1 or WP_026893034.1

35. Aldehyde dehydrogenase (propanal, NADP)
   H2O + NADP+ + Propanal => 2 H+ + NADPH + Propionate (n-C3:0)  (cytosol)
   Genes: WP_026891108.1

36. Allantoate amidohydrolase, EC 3.5.3.9
   Allantoate + 2 H+ + 2 H2O => CO2 + 2 Ammonium + (-)-Ureidoglycolate  (cytosol)
   Genes: WP_026890328.1

37. Ureidoglycolate dehydrogenase, EC 1.1.1.350
   NAD+ + (-)-Ureidoglycolate => H+ + NADH + Oxalureate  (cytosol)
   Genes: WP_026890332.1

38. Altronate hydrolase, EC 4.2.1.7
   D-Altronate => 2-Dehydro-3-deoxy-D-gluconate + H2O  (cytosol)
   Genes: WP_026891775.1

39. 2-dehydro-3-deoxygluconokinase, EC 2.7.1.45
   2-Dehydro-3-deoxy-D-gluconate + ATP => 2-Dehydro-3-deoxy-D-gluconate 6-phosphate + ADP + H+  (cytosol)
   Genes: WP_024835597.1

40. L-fucose isomerase, EC 5.3.1.3
   D Arabinose <=> D-Ribulose  (cytosol)
   Genes: WP_026891301.1

41. L-arabinose isomerase, EC 5.3.1.4
   L-Arabinose <=> L-Ribulose  (cytosol)
   Genes: WP_026892879.1

42. L-ribulokinase (L-ribulose), EC 2.7.1.16
   ATP + L-Ribulose => ADP + H+ + L-Ribulose 5-phosphate  (cytosol)
   Genes: WP_026892324.1 or WP_034599869.1

43. L-ribulose-phosphate 4-epimerase, EC 5.1.3.4
   L-Ribulose 5-phosphate <=> D-Xylulose 5-phosphate  (cytosol)
   Genes: WP_026892877.1

44. 6-phospho-beta-glucosidase
   H2O + 6pgg c => D-Glucose 6-phosphate + D-Glucose  (cytosol)
   Genes: WP_026892034.1 or WP_026892400.1

45. Acetyl-CoA:butyrate-CoA transferase, EC 2.8.3.8
   Acetyl-CoA + Butyrate (n-C4:0) => Acetate + Butanoyl-CoA  (cytosol)
   Genes: WP_026889935.1 and WP_026890484.1

46. 3,5-cyclic-nucleotide phosphodiesterase
   H2O + Cyclic diguanosine monophosphate => H+ + 5-Phosphoguanylyl(3->5)guanosine  (cytosol)
   Genes: WP_026890307.1 or WP_026891343.1 or WP_026891742.1 or WP_026892804.1 or WP_026893001.1 or WP_026893260.1 or WP_034599435.1 or WP_051629952.1 or WP_084326142.1

47. Cytidine hydrolase, EC 3.2.2.8
   Cytidine + H2O => Cytosine + D-Ribose  (cytosol)
   Genes: WP_026892403.1

48. Ribokinase, EC 2.7.1.15
   ATP + D-Ribose => ADP + H+ + Alpha-D-Ribose 5-phosphate  (cytosol)
   Genes: WP_026891418.1

49. Phosphopentomutase, EC 5.4.2, 5.4.2.2, 5.4.2.7
   Alpha-D-Ribose 1-phosphate <=> Alpha-D-Ribose 5-phosphate  (cytosol)
   Genes: WP_026891807.1

50. Ribose 5-phosphate phosphatase
   H2O + Alpha-D-Ribose 5-phosphate => Phosphate + D-Ribose  (cytosol)
   Genes: WP_026892425.1

51. Deoxyribokinase, EC 2.7.1.15
   ATP + Deoxyribose => 2-Deoxy-D-ribose 5-phosphate + ADP + H+  (cytosol)
   Genes: WP_026891418.1

52. Deoxyribose-phosphate aldolase, EC 4.1.2.4
   2-Deoxy-D-ribose 5-phosphate => Acetaldehyde + Glyceraldehyde 3-phosphate  (cytosol)
   Genes: WP_026891419.1 or WP_026891804.1 or WP_026892304.1

53. Aldehyde dehydrogenase (acetaldehyde, NAD), EC 1.2.1.5
   Acetaldehyde + H2O + NAD+ => Acetate + 2 H+ + NADH  (cytosol)
   Genes: WP_026890058.1 or WP_026891108.1 or (WP_026891108.1 and WP_026892398.1)

54. Aldehyde dehydrogenase (acetaldehyde, NADP), EC 1.2.1.5
   Acetaldehyde + H2O + NADP+ => Acetate + 2 H+ + NADPH  (cytosol)
   Genes: WP_026891108.1

55. Phosphopentomutase 2 (deoxyribose), EC 5.4.2.7
   2-Deoxy-D-ribose 1-phosphate <=> 2-Deoxy-D-ribose 5-phosphate  (cytosol)
   Genes: WP_026891807.1

56. Beta-fructofuranosidase, EC 3.2.1.26
   H2O + Sucrose 6-phosphate => D-Fructose + D-Glucose 6-phosphate  (cytosol)
   Genes: WP_026890839.1

57. Fructose-1-phosphate kinase, EC 2.7.1.56
   ATP + D-Fructose 1-phosphate => ADP + D-Fructose 1,6-bisphosphate + H+  (cytosol)
   Genes: WP_026890875.1

58. A-galactosidase (melibiose), EC 3.2.1.22
   H2O + Melibiose => D-Galactose + D-Glucose  (cytosol)
   Genes: WP_026890388.1 or WP_026891101.1 or WP_026892155.1 or WP_026893099.1 or WP_026893176.1

59. Galactokinase, EC 2.7.1.6
   ATP + D-Galactose <=> ADP + Alpha-D-Galactose 1-phosphate + H+  (cytosol)
   Genes: WP_026892414.1

60. Galactitol-1-phosphate dehydrogenase, EC 1.1.1.251, 1.1.1.
   Galactitol 1-phosphate + NAD+ <=> H+ + NADH + D-Tagatose 6-phosphate  (cytosol)
   Genes: WP_026891120.1 or WP_026892323.1

61. Phosphofructokinase, EC 2.7.1.56
   ATP + D-Tagatose 6-phosphate => ADP + H+ + D-Tagatose 1,6-biphosphate  (cytosol)
   Genes: WP_026891790.1 or WP_026892322.1

62. Glucuronate isomerase (D-glucuronate), EC 5.3.1.12
   D-Glucuronate <=> D-Fructuronate  (cytosol)
   Genes: WP_026890172.1

63. Mannonate oxidoreductase, EC 1.1.1.57
   D-Mannonate + NAD+ <=> D-Fructuronate + H+ + NADH  (cytosol)
   Genes: WP_026890141.1

64. Glucuronate isomerase (D-galacturonate), EC 5.3.1.12
   D-Galacturonate <=> D-Tagaturonate  (cytosol)
   Genes: WP_026890172.1

65. Tagaturonate reductase, EC 1.1.1.58
   D-Altronate + NAD+ <=> H+ + NADH + D-Tagaturonate  (cytosol)
   Genes: WP_026891776.1

66. Hydroxypyruvate reductase (NADH), EC 1.1.1.81
   H+ + Hydroxypyruvate + NADH => (R)-Glycerate + NAD+  (cytosol)
   Genes: WP_026889922.1 or WP_026890079.1 or WP_026890816.1

67. Acetyl-CoA:hexanoate-CoA transferase, EC 2.8.3.8
   Acetyl-CoA + Hexanoate (n-C6:0) => Acetate + Hexanoyl-CoA (n-C6:0CoA)  (cytosol)
   Genes: WP_026889935.1 and WP_026890484.1

68. Ketoinositol reductase
   Myo-Inositol + NADP+ <=> H+ + NADPH + 2-Inosose  (cytosol)
   Genes: WP_026890002.1 or WP_026891175.1

69. B-galactosidase, EC 3.2.1.23
   H2O + Lactose => D-Galactose + D-Glucose  (cytosol)
   Genes: WP_026890221.1 or WP_026890510.1 or WP_026893258.1

70. B-galactosidase, EC 3.2.1.23
   H2O + Lactose => D-Galactose + D-Glucose  (periplasm)
   Genes: WP_026893258.1 or WP_051629749.1

71. Lyxose isomerase, EC 5.3.1.-
   L-Lyxose => L-Xylulose  (cytosol)
   Genes: WP_026890442.1

72. L-xylulokinase, EC 2.7.1.53
   ATP + L-Xylulose => ADP + H+ + L-Xylulose 5-phosphate  (cytosol)

73. L-xylulose 5-phosphate 3-epimerase, EC 5.1.3.22
   L-Xylulose 5-phosphate => L-Ribulose 5-phosphate  (cytosol)
   Genes: WP_026891164.1 or WP_026892877.1

74. 2-O-alpha-mannosyl-6-phosphate-D-glycerate hydrolase, EC 3.2.1.170
   H2O + 2(alpha-D-Mannosyl-6-phosphate)-D-glycerate => (R)-Glycerate + D-Mannose 6-phosphate  (cytosol)
   Genes: WP_026893266.1

75. Phosphomannomutase, EC 5.4.2.8
   D-Mannose 1-phosphate <=> D-Mannose 6-phosphate  (cytosol)
   Genes: WP_026892729.1 or WP_026893239.1

76. Methylmalonyl-CoA decarboxylase, EC 4.1.1.9
   H+ + (S)-Methylmalonyl-CoA => CO2 + Propanoyl-CoA  (cytosol)

77. D-mannonate hydrolyase, EC 4.2.1.8
   D-Mannonate => 2-Dehydro-3-deoxy-D-gluconate + H2O  (cytosol)
   Genes: WP_026890140.1

78. 2-Oxobutanoate formate lyase, EC 2.3.1.54
   2-Oxobutanoate + CoA => Formate + Propanoyl-CoA  (cytosol)
   Genes: (WP_026891055.1 and WP_026891056.1) or (WP_026891138.1 and WP_026891139.1) or (WP_026892716.1 and WP_084326502.1)

79. Phosphoglycolate phosphatase, EC 3.1.3.18
   2-Phosphoglycolate + H2O => Glycolate + Phosphate  (cytosol)
   Genes: WP_026890691.1 or WP_026890872.1 or WP_026891724.1 or WP_026892165.1

80. Glycolate oxidase
   Glycolate + Ubiquinone-8 => Glyoxylate + Ubiquinol-8  (cytosol)
   Genes: WP_026892363.1

81. Glycolate oxidase
   Glycolate + Menaquinone 8 => Glyoxylate + Menaquinol 8  (cytosol)
   Genes: WP_026892363.1

82. L-rhamnose isomerase, EC 5.3.1.14
   L-Rhamnose <=> L-Rhamnulose  (cytosol)
   Genes: WP_026890442.1

83. Rhamnulokinase, EC 2.7.1.5
   ATP + L-Rhamnulose => ADP + H+ + L-Rhamnulose 1-phosphate  (cytosol)
   Genes: WP_026890444.1

84. Sucrose hydrolyzing enzyme, EC 3.2.1.48
   H2O + Sucrose => D-Fructose + D-Glucose  (cytosol)
   Genes: WP_026890839.1 or WP_026893441.1

85. L(+)-tartrate dehydratase, EC 4.2.1.32
   L-tartrate => H2O + Oxaloacetate  (cytosol)
   Genes: WP_026890159.1 and WP_034597447.1

86. Taurine dioxygenase, EC 1.14.11.17
   2-Oxoglutarate + O2 + Taurine => Aminoacetaldehyde + CO2 + H+ + Sulfite + Succinate  (cytosol)

87. Trehalose-6-phosphate hydrolase, EC 3.2.1.93
   H2O + Alpha,alpha'-Trehalose 6-phosphate => D-Glucose 6-phosphate + D-Glucose  (cytosol)
   Genes: WP_026891987.1 or WP_026893441.1

88. UDPglucose 4-epimerase, EC 5.1.3.2
   UDPglucose <=> UDPgalactose  (cytosol)
   Genes: WP_026890279.1 or WP_026891022.1 or WP_026892696.1

89. Uridine hydrolase, EC 3.2.2.3
   H2O + Uridine => D-Ribose + Uracil  (cytosol)
   Genes: WP_026892403.1

90. Xylose isomerase, EC 5.3.1.5
   D-Xylose <=> D-Xylulose  (cytosol)

91. Xylulokinase, EC 2.7.1.17
   ATP + D-Xylulose => ADP + H+ + D-Xylulose 5-phosphate  (cytosol)
   Genes: WP_026893409.1

92. Amylomaltase (maltotriose), EC 2.4.1.25
   Maltose + Maltotriose => D-Glucose + Maltotetraose  (cytosol)
   Genes: WP_026892769.1

93. Amylomaltase (maltotetraose), EC 2.4.1.25
   Maltose + Maltotetraose => D-Glucose + Maltopentaose  (cytosol)
   Genes: WP_026892769.1

94. Amylomaltase (maltopentaose), EC 2.4.1.25
   Maltose + Maltopentaose => D-Glucose + Maltohexaose  (cytosol)
   Genes: WP_026892769.1

95. Amylomaltase (maltohexaose), EC 2.4.1.25
   Maltose + Maltohexaose => D-Glucose + Maltoheptaose  (cytosol)
   Genes: WP_026892769.1

96. Maltodextrin glucosidase (maltoheptaose), EC 3.2.1.20
   H2O + Maltoheptaose => D-Glucose + Maltohexaose  (cytosol)
   Genes: WP_026891101.1 or WP_026893099.1 or WP_026893441.1 or WP_051629545.1

97. Maltodextrin glucosidase (maltohexaose), EC 3.2.1.20
   H2O + Maltohexaose => D-Glucose + Maltopentaose  (cytosol)
   Genes: WP_026891101.1 or WP_026893099.1 or WP_026893441.1 or WP_051629545.1

98. Maltodextrin glucosidase (maltopentaose), EC 3.2.1.74
   H2O + Maltopentaose => D-Glucose + Maltotetraose  (cytosol)
   Genes: WP_026891101.1 or WP_026893099.1 or WP_026893441.1 or WP_051629545.1

99. Maltodextrin glucosidase (maltotetraose)
   H2O + Maltotetraose => D-Glucose + Maltotriose  (cytosol)
   Genes: WP_026891101.1 or WP_026893099.1 or WP_026893441.1 or WP_051629545.1

100. Maltodextrin glucosidase (maltotriose), EC 3.2.1.20
   H2O + Maltotriose => D-Glucose + Maltose  (cytosol)
   Genes: WP_026891101.1 or WP_026893099.1 or WP_026893441.1 or WP_051629545.1

Genes: WP_026893396.1, WP_026892034.1, WP_026892400.1, WP_026889935.1, WP_026890484.1, WP_026892346.1, WP_026891119.1, WP_026893222.1, WP_026892098.1, WP_026893034.1, WP_026890058.1, WP_026891108.1, WP_026892398.1, WP_026890328.1, WP_026891775.1, WP_026892769.1, WP_051629798.1, WP_026891795.1, WP_026891301.1, WP_026892879.1, WP_026890307.1, WP_026891343.1, WP_026891742.1, WP_026892804.1, WP_026893001.1, WP_026893260.1, WP_034599435.1, WP_051629952.1, WP_084326142.1, WP_026892403.1, WP_024835597.1, WP_026891418.1, WP_026891419.1, WP_026891804.1, WP_026892304.1, WP_026892425.1, WP_026890839.1, WP_026890875.1, WP_026891277.1, WP_026892659.1, WP_026892414.1, WP_026890388.1, WP_026891101.1, WP_026892155.1, WP_026893099.1, WP_026893176.1, WP_026891120.1, WP_026892323.1, WP_026892040.1, WP_026892363.1, WP_024837738.1, WP_026893188.1, WP_026890172.1, WP_026893392.1, WP_026889922.1, WP_026890079.1, WP_026890816.1, WP_026890002.1, WP_026891175.1, WP_026890221.1, WP_026890510.1, WP_026893258.1, WP_051629749.1, WP_026891631.1, WP_026890786.1, WP_026891170.1, WP_026890442.1, WP_026892729.1, WP_026893393.1, WP_026890141.1, WP_026893266.1, WP_026891241.1, WP_026893326.1, WP_026893441.1, WP_051629545.1, WP_026890140.1, WP_026891055.1, WP_026891056.1, WP_026891138.1, WP_026891139.1, WP_026892716.1, WP_084326502.1, WP_026891634.1, WP_026891790.1, WP_026892322.1, WP_026890691.1, WP_026890872.1, WP_026891724.1, WP_026892165.1, WP_026890608.1, WP_026892761.1, WP_026893239.1, WP_026891052.1, WP_026891438.1, WP_026891807.1, WP_026893015.1, WP_026892324.1, WP_034599869.1, WP_026892877.1, WP_026890444.1, WP_026890441.1, WP_026891776.1, WP_026890159.1, WP_034597447.1, WP_026891987.1, WP_026890279.1, WP_026891022.1, WP_026892696.1, WP_026890332.1, WP_026891164.1, WP_026893409.1

Subsystem: Alternate Carbon Metabolism